AGORA 1.03 Anaerofustis stercorihominis DSM 17244: Pyruvate metabolism
Organism: Anaerofustis stercorihominis DSM 17244
16 reactions and 33 genes.

1. aldehyde dehydrogenase (aminoacetaldehyde, nad[c]) (AACGLYDH)
   Aminoacetaldehyde + H2O + NAD+ ⇌ Glycine + 2 H+ + NADH  (cytosol)
   Genes: 6666666.58838.peg.2210

2. alcohol dehydrogenase (glycerol) (ALCD19), EC 1.1.1.21, 1.1.1.72
   D-Glyceraldehyde + H+ + NADH ⇌ Glycerol + NAD+  (cytosol)
   Genes: 6666666.58838.peg.2067 or 6666666.58838.peg.569 or 6666666.58838.peg.2053 or 6666666.58838.peg.561 or 6666666.58838.peg.1981

3. alcohol dehydrogenase (butanol) (ALCD4), EC 1.1.1, 1.1.1.-
   butanol + NAD+ ⇌ Butanal + H+ + NADH  (cytosol)
   Genes: 6666666.58838.peg.697 or 6666666.58838.peg.2245 or 6666666.58838.peg.630 or 6666666.58838.peg.2068

4. Dihydroxyacetone phosphotransferase (DHAPT), EC 2.7.1.121
   glycerone + Phosphoenolpyruvate → Dihydroxyacetone phosphate + pyruvate  (cytosol)
   Genes: 6666666.58838.peg.1108 or 6666666.58838.peg.1106 or 6666666.58838.peg.1109 or 6666666.58838.peg.1106

5. D-Lactate Dehydrogenase (LDH_D), EC 1.1.1.28
   (R)-lactate + NAD+ ⇌ H+ + NADH + pyruvate  (cytosol)
   Genes: 6666666.58838.peg.1554 or 6666666.58838.peg.1553

6. pyruvate formate lyase (PFL), EC 2.3.1.54
   CoA + pyruvate → Acetyl-CoA + Formate  (cytosol)
   Genes: (6666666.58838.peg.35 or 6666666.58838.peg.852) or (6666666.58838.peg.39 or 6666666.58838.peg.1013 or 6666666.58838.peg.853)

7. Acetyl-CoA:carbon-dioxide ligase (ADP-forming) (ACCOACL)
   Acetyl-CoA + Carboxybiotin-carboxyl-carrier protein → Holocarboxylase (biotin covalent bound to Lys residue of apoC) + Malonyl-CoA  (cytosol)
   Genes: 6666666.58838.peg.1999 and 6666666.58838.peg.2000

8. Pyruvate-flavodoxin oxidoreductase (EC 1.2.7.-) (POR4)
   Acetyl-CoA + CO2 + Reduced ferredoxin ⇌ CoA + Oxidized ferredoxin + H+ + pyruvate  (cytosol)
   Genes: (6666666.58838.peg.543 or 6666666.58838.peg.1443) or 6666666.58838.peg.334 or 6666666.58838.peg.333 or (6666666.58838.peg.332 or 6666666.58838.peg.331) or 6666666.58838.peg.332

9. phosphotransacetylase (PTAr), EC 2.3.1.8
   Acetyl-CoA + phosphate ⇌ Acetyl phosphate + CoA  (cytosol)

10. acetate kinase (ACKr), EC 2.7.2.1, 2.7.2.15
   acetate + ATP ⇌ Acetyl phosphate + ADP  (cytosol)
   Genes: 6666666.58838.peg.244

11. acylphosphatase (2) (ACYP_2), EC 3.6.1.7
   Acetyl phosphate + H2O → acetate + H+ + phosphate  (cytosol)
   Genes: 6666666.58838.peg.1772

12. Malic Enzyme (NADP) (ME2), EC 1.1.1.40
   (S)-malate(2-) + NADP+ → CO2 + NADPH + pyruvate  (cytosol)
   Genes: 6666666.58838.peg.915

13. D-Lactate dehydrogenase irreversible (D_LACD)
   2 Ferricytochrome c + (R)-lactate → 2 Ferrocytochrome C + 2 H+ + pyruvate  (cytosol)
   Genes: 6666666.58838.peg.1554 or 6666666.58838.peg.1553

14. Hydroxyacylglutathione Hydrolase (GLYOX), EC 3.1.2.6
   H2O + (R)-S-lactoylglutathionate(1-) → Reduced glutathione + H+ + (R)-lactate  (cytosol)
   Genes: 6666666.58838.peg.2156

15. Lactoylglutathione Lyase (LGTHL), EC 4.4.1.5
   Reduced glutathione + methylglyoxal → (R)-S-lactoylglutathionate(1-)  (cytosol)
   Genes: 6666666.58838.peg.2190

16. D-lactate dehydrogenase (LDH_D2)
   (R)-lactate + Ubiquinone-8 → pyruvate + Ubiquinol-8  (cytosol)
   Genes: 6666666.58838.peg.1554 or 6666666.58838.peg.1553

Genes: 6666666.58838.peg.2210, 6666666.58838.peg.1999, 6666666.58838.peg.2000, 6666666.58838.peg.244, 6666666.58838.peg.1772, 6666666.58838.peg.2067, 6666666.58838.peg.569, 6666666.58838.peg.2053, 6666666.58838.peg.561, 6666666.58838.peg.1981, 6666666.58838.peg.697, 6666666.58838.peg.2245, 6666666.58838.peg.630, 6666666.58838.peg.2068, 6666666.58838.peg.1108, 6666666.58838.peg.1106, 6666666.58838.peg.1109, 6666666.58838.peg.1554, 6666666.58838.peg.1553, 6666666.58838.peg.2156, 6666666.58838.peg.2190, 6666666.58838.peg.915, 6666666.58838.peg.35, 6666666.58838.peg.852, 6666666.58838.peg.39, 6666666.58838.peg.1013, 6666666.58838.peg.853, 6666666.58838.peg.543, 6666666.58838.peg.1443, 6666666.58838.peg.334, 6666666.58838.peg.333, 6666666.58838.peg.332, 6666666.58838.peg.331